Chloroalkane and chloroalkene degradation - Pseudomonas aeruginosa PA1
KEGG pathway paep00625
Organism: Pseudomonas aeruginosa PA1 (Prokaryotes > Bacteria > other Gammaproteobacteria > Pseudomonas)
Derived from the reference map by orthology, which does not show that the pathway is active here.
Class: Metabolism > Xenobiotics biodegradation and metabolism

## Reactions
- Formaldehyde => Formate. Formaldehyde + NAD+ + H2O <=> Formate + NADH + H+ (R00604, EC 1.2.1.46). Catalysed by glutathione-independent formaldehyde dehydrogenase: PA1S_29285.
- 2-Chloroethanol => Chloroacetaldehyde. 2-Chloroethanol + 2 Ferricytochrome c <=> Chloroacetaldehyde + 2 Ferrocytochrome c + 2 H+ (R05285, EC 1.1.2.8). Catalysed by alcohol dehydrogenase (cytochrome c): PA1S_15785.
- Chloroacetaldehyde => Chloroacetic acid. Chloroacetaldehyde + NAD+ + H2O <=> Chloroacetic acid + NADH + H+ (R05286, EC 1.2.1.3). Catalysed by aldehyde dehydrogenase (NAD+): PA1S_26595.
- Chloroacetic acid => Glycolate. Chloroacetic acid + H2O <=> Glycolate + Hydrochloric acid (R05287, EC 3.8.1.2, 3.8.1.3). Catalysed by 2-haloacid dehalogenase: PA1S_22600; haloacetate dehalogenase: PA1S_15250.
- trans-3-Chloro-2-propene-1-ol => trans-3-Chloroallyl aldehyde. trans-3-Chloro-2-propene-1-ol + NAD+ <=> trans-3-Chloroallyl aldehyde + NADH + H+ (R05233, EC 1.1.1.1). Catalysed by S-(hydroxymethyl)glutathione dehydrogenase / alcohol dehydrogenase: PA1S_07265; alcohol dehydrogenase, propanol-preferring: PA1S_29315.
- trans-3-Chloroallyl aldehyde => trans-3-Chloroacrylic acid. trans-3-Chloroallyl aldehyde + H2O <=> trans-3-Chloroacrylic acid + 2 H+ (R05237, EC 1.2.1.3). Catalysed by aldehyde dehydrogenase (NAD+): PA1S_26595.
- cis-3-Chloro-2-propene-1-ol => cis-3-Chloroallyl aldehyde. cis-3-Chloro-2-propene-1-ol + NAD+ <=> cis-3-Chloroallyl aldehyde + NADH + H+ (R05234, EC 1.1.1.1). Catalysed by S-(hydroxymethyl)glutathione dehydrogenase / alcohol dehydrogenase: PA1S_07265; alcohol dehydrogenase, propanol-preferring: PA1S_29315.
- cis-3-Chloroallyl aldehyde => cis-3-Chloroacrylic acid. cis-3-Chloroallyl aldehyde + H2O <=> cis-3-Chloroacrylic acid + 2 H+ (R05238, EC 1.2.1.3). Catalysed by aldehyde dehydrogenase (NAD+): PA1S_26595.
